KBase model GCF_000493735.1: Thiamine metabolism
Organism: Carnobacterium inhibens subsp. gilichinskyi
7 reactions and 4 genes.
The model file names no subsystems; reactions are grouped by the subsystem or pathway that their identifiers have in BiGG, VMH, KEGG or MetaCyc, so a group may be only a fragment of its pathway.

1. ATP:4-amino-5-hydroxymethyl-2-methylpyrimidine 5-phosphotransferase, EC 2.7.1.49
   ATP + Toxopyrimidine ⇌ ADP + H+ + 4-Amino-5-phosphomethyl-2-methylpyrimidine  (cytosol)
   Genes: Q783_RS00100
   KEGG R03471

2. ATP:4-amino-2-methyl-5-phosphomethylpyrimidine phosphotransferase, EC 2.7.4.7
   ATP + H+ + 4-Amino-5-phosphomethyl-2-methylpyrimidine ⇌ ADP + 4-Amino-2-methyl-5-diphosphomethylpyrimidine  (cytosol)
   Genes: Q783_RS00100
   KEGG R04509

3. 2-methyl-4-amino-5-hydroxymethylpyrimidine-diphosphate:4-methyl-5-(2-phosphoethyl)-thiazole 2-methyl-4-aminopyridine-5-methenyltransferase, EC 2.5.1.3
   4-Methyl-5--2-phosphoethyl-thiazole + 4-Amino-2-methyl-5-diphosphomethylpyrimidine ⇌ PPi + Thiamine phosphate  (cytosol)
   Genes: Q783_RS00105
   KEGG R03223

4. ATP:thiamin-phosphate phosphotransferase, EC 2.7.4.16
   ATP + H+ + Thiamine phosphate → ADP + TPP  (cytosol)
   KEGG R00617

5. ATP:thiamine diphosphotransferase, EC 2.7.6.2
   ATP + Thiamin ⇌ AMP + TPP + H+  (cytosol)
   Genes: Q783_RS04350
   KEGG R00619

6. ATP:4-methyl-5-(2-hydroxyethyl)-thiazole 2-phosphotransferase, EC 2.7.1.50
   ATP + 4-Methyl-5--2-hydroxyethyl-thiazole ⇌ ADP + H+ + 4-Methyl-5--2-phosphoethyl-thiazole  (cytosol)
   Genes: Q783_RS00095
   KEGG R04448

7. 1-Deoxy-D-xylulose-5-phosphate pyruvate-lyase (carboxylating), EC 2.2.1.7
   Pyruvate + H+ + Glyceraldehyde3-phosphate → CO2 + 1-deoxy-D-xylulose5-phosphate  (cytosol)
   KEGG R05636